BiGGr 562_59170: Alanine and Aspartate Metabolism
Organism: Escherichia coli (genome 562.59170)
8 reactions and 12 genes.
The model file names no subsystems; reactions are grouped by the subsystem or pathway that their identifiers have in BiGG, VMH, KEGG or MetaCyc, so a group may be only a fragment of its pathway.

reaction | equation | compartment | EC | gene rule | PMID
ALAR: alanine racemase | L-alanine <-> D-alanine | cytosol | 5.1.1.1 | PCLCEADO_01014 or PCLCEADO_02523 | -
ALATA_L: L-alanine transaminase | 2-oxoglutarate(2-) + L-alanine <-> L-glutamate(1-) + pyruvate | cytosol | 2.6.1.2 | PCLCEADO_04291 or PCLCEADO_04215 | -
ASPTA: aspartate transaminase | 2-oxoglutarate(2-) + L-aspartate(1-) <-> L-glutamate(1-) + oxaloacetate(2-) | cytosol | 2.6.1.1 | PCLCEADO_01248 or PCLCEADO_02522 | -
ASNNpp: L-asparaginase | L-asparagine + H2O -> L-aspartate(1-) + ammonium | periplasm | 3.5.1.1, 3.5.1.38, 3.5.5.4 | PCLCEADO_03634 | -
ASPT: L-aspartase | L-aspartate(1-) -> fumarate(2-) + ammonium | cytosol | 4.3.1.1 | PCLCEADO_02440 | -
ASNN: L-asparaginase | L-asparagine + H2O -> L-aspartate(1-) + ammonium | cytosol | 3.5.1.1, 3.5.1.38, 3.5.5.4 | PCLCEADO_00399 or PCLCEADO_01349 | -
ASNS2: asparagine synthetase | L-aspartate(1-) + ATP(4-) + ammonium -> adenosine 5'-monophosphate(2-) + L-asparagine + hydron + diphosphate(3-) | cytosol | 6.3.1.1, 6.3.5.4 | PCLCEADO_02842 or PCLCEADO_01505 | -
ASNS1: asparagine synthase (glutamine-hydrolysing) | L-aspartate(1-) + ATP(4-) + L-glutamine + H2O -> adenosine 5'-monophosphate(2-) + L-asparagine + L-glutamate(1-) + hydron + diphosphate(3-) | cytosol | 6.3.5.4 | PCLCEADO_01505 | -